One subsystem of AC (cumbof/muODE), a genome-scale metabolic model of an organism or community that the file does not name: 5 reactions and 3 genes.

1. hydrogen-peroxide:hydrogen-peroxide oxidoreductase, EC 1.11.1.6, 1.11.1.21
   2 H2O2 => 2 H2O + O2  (cytosol)
   Genes: CP102254_1_3185 or CP102254_1_749

2. methanol:hydrogen-peroxide oxidoreductase, EC 1.11.1.6, 1.11.1.21
   H2O2 + Methanol => 2 H2O + Formaldehyde  (cytosol)
   Genes: CP102254_1_3185 or CP102254_1_749

3. Hydorogen-peroxide:hydrogen-peroxide oxidoreductase, EC 1.11.1.6, 1.11.1.21
   3 O2 + 2 3-Hydroxyanthranilate => 3 H2O2 + Cinnavalininate  (cytosol)
   Genes: CP102254_1_3185 or CP102254_1_749

4. Hydorogen-peroxide:hydrogen-peroxide oxidoreductase, EC 1.11.1.6, 1.11.1.21
   4 O2 + 2 3-Hydroxyanthranilate => 2 H+ + 2 H2O2 + 2 O2- + Cinnavalininate  (cytosol)
   Genes: CP102254_1_3185 or CP102254_1_749

5. Superoxide:superoxide oxidoreductase, EC 1.15.1.1
   2 H+ + 2 O2- => H2O2 + O2  (cytosol)
   Genes: CP102254_1_2431

Subsystem: superoxide radicals degradation